# Citrate cycle (TCA cycle) - Klebsiella variicola KP5-1
KEGG pathway kpk00020
Organism: Klebsiella variicola KP5-1 (Prokaryotes > Bacteria > Enterobacteria > Klebsiella)
The steps and any description are KEGG's general ones. This genome's genes are matched to them by orthology.
Class: Metabolism > Carbohydrate metabolism

The citrate cycle (TCA cycle, Krebs cycle) is an important aerobic pathway for the final steps of the oxidation of carbohydrates and fatty acids. The cycle starts with acetyl-CoA, the activated form of acetate, derived from glycolysis and pyruvate oxidation for carbohydrates and from beta oxidation of fatty acids. The two-carbon acetyl group in acetyl-CoA is transferred to the four-carbon compound of oxaloacetate to form the six-carbon compound of citrate. In a series of reactions two carbons in citrate are oxidized to CO2 and the reaction pathway supplies NADH for use in the oxidative phosphorylation and other metabolic processes. The pathway also supplies important precursor metabolites including 2-oxoglutarate. At the end of the cycle the remaining four-carbon part is transformed back to oxaloacetate. According to the genome sequence data, many organisms seem to lack genes for the full cycle, but contain genes for specific segments.

Citrate cycle (TCA cycle, Krebs cycle) (module M00009, complete in this genome)
(1) Acetyl-CoA + Oxaloacetate <=> Citrate. Citrate + CoA <=> Acetyl-CoA + H2O + Oxaloacetate (R00351, EC 2.3.3.1). Catalysed by citrate synthase: gltA (A593_18125), gltA (A593_16840).
(2) Citrate <=> Isocitrate. Citrate <=> cis-Aconitate + H2O (R01325, EC 4.2.1.3). Catalysed by aconitate hydratase: A593_14495, A593_21105; aconitate hydratase 2 / 2-methylisocitrate dehydratase: A593_15030. Then: Isocitrate <=> cis-Aconitate + H2O (R01900, EC 4.2.1.3). Catalysed by aconitate hydratase: A593_14495, A593_21105; aconitate hydratase 2 / 2-methylisocitrate dehydratase: A593_15030. Alternatively: Citrate <=> Isocitrate (R01324, EC 4.2.1.3). Catalysed by aconitate hydratase: A593_14495, A593_21105; aconitate hydratase 2 / 2-methylisocitrate dehydratase: A593_15030.
(3) Isocitrate => 2-Oxoglutarate. Isocitrate + NADP+ <=> Oxalosuccinate + NADPH + H+ (R01899, EC 1.1.1.42). Catalysed by isocitrate dehydrogenase: A593_20180. Then: Oxalosuccinate <=> 2-Oxoglutarate + CO2 (R00268, EC 1.1.1.42). Catalysed by isocitrate dehydrogenase: A593_20180. Alternatively: Isocitrate + NADP+ <=> 2-Oxoglutarate + CO2 + NADPH + H+ (R00267, EC 1.1.1.42). Catalysed by isocitrate dehydrogenase: A593_20180.
(4) 2-Oxoglutarate + Enzyme N6-(lipoyl)lysine => [Dihydrolipoyllysine-residue succinyltransferase] S-succinyldihydrolipoyllysine. 2-Oxoglutarate + Thiamin diphosphate <=> 3-Carboxy-1-hydroxypropyl-ThPP + CO2 (R00621, EC 1.2.4.2). Catalysed by 2-oxoglutarate dehydrogenase E1 component: A593_18150. Then: 3-Carboxy-1-hydroxypropyl-ThPP + Enzyme N6-(lipoyl)lysine <=> [Dihydrolipoyllysine-residue succinyltransferase] S-succinyldihydrolipoyllysine + Thiamin diphosphate (R03316, EC 1.2.4.2). Catalysed by 2-oxoglutarate dehydrogenase E1 component: A593_18150. Alternatively: 2-Oxoglutarate + Enzyme N6-(lipoyl)lysine <=> [Dihydrolipoyllysine-residue succinyltransferase] S-succinyldihydrolipoyllysine + CO2 (R01700, EC 1.2.4.2). Catalysed by 2-oxoglutarate dehydrogenase E1 component: A593_18150.
(5) [Dihydrolipoyllysine-residue succinyltransferase] S-succinyldihydrolipoyllysine <=> Succinyl-CoA + Enzyme N6-(dihydrolipoyl)lysine. Succinyl-CoA + Enzyme N6-(dihydrolipoyl)lysine <=> CoA + [Dihydrolipoyllysine-residue succinyltransferase] S-succinyldihydrolipoyllysine (R02570, EC 2.3.1.61). Catalysed by 2-oxoglutarate dehydrogenase E2 component (dihydrolipoamide succinyltransferase): A593_18155.
(6) Enzyme N6-(dihydrolipoyl)lysine <=> Enzyme N6-(lipoyl)lysine. Enzyme N6-(dihydrolipoyl)lysine + NAD+ <=> Enzyme N6-(lipoyl)lysine + NADH + H+ (R07618, EC 1.8.1.4). Catalysed by dihydrolipoyl dehydrogenase: A593_15720, A593_15010.
(7) Succinyl-CoA <=> Succinate. ATP + Succinate + CoA <=> ADP + Orthophosphate + Succinyl-CoA (R00405, EC 6.2.1.5). Catalysed by succinyl-CoA synthetase alpha subunit: A593_18165; succinyl-CoA synthetase beta subunit: sucC (A593_18160).
(8) Succinate <=> Fumarate. Quinone + Succinate <=> Hydroquinone + Fumarate (R02164, EC 1.3.5.1). Catalysed by succinate dehydrogenase flavoprotein subunit: sdhA (A593_18140); succinate dehydrogenase iron-sulfur subunit: sdhB (A593_18145); succinate dehydrogenase cytochrome b subunit: sdhC (A593_18130); succinate dehydrogenase membrane anchor subunit: sdhD (A593_18135); succinate dehydrogenase flavoprotein subunit: A593_12835; succinate dehydrogenase iron-sulfur subunit: A593_12830; succinate dehydrogenase subunit C: A593_12825; succinate dehydrogenase subunit D: A593_12820.
(9) Fumarate <=> (S)-Malate. (S)-Malate <=> Fumarate + H2O (R01082, EC 4.2.1.2). Catalysed by fumarate hydratase D: A593_25715; fumarate hydratase, class I: A593_22130, A593_22285; fumarate hydratase, class II: fumC (A593_22135).
(10) (S)-Malate => Oxaloacetate. (S)-Malate + NAD+ <=> Oxaloacetate + NADH + H+ (R00342, EC 1.1.1.37). Catalysed by malate dehydrogenase: A593_08410. Alternatively: (S)-Malate + Quinone <=> Oxaloacetate + Hydroquinone (R00361, EC 1.1.5.4). Catalysed by malate dehydrogenase (quinone): A593_03005, A593_22320.

Pyruvate oxidation, pyruvate => acetyl-CoA (module M00307, complete in this genome)
(1) Pyruvate + Thiamin diphosphate => 2-(alpha-Hydroxyethyl)thiamine diphosphate. Pyruvate + Thiamin diphosphate <=> 2-(alpha-Hydroxyethyl)thiamine diphosphate + CO2 (R00014, EC 1.2.4.1). Catalysed by pyruvate dehydrogenase E1 component: aceE (A593_15000).
(2) 2-(alpha-Hydroxyethyl)thiamine diphosphate + Enzyme N6-(lipoyl)lysine <=> [Dihydrolipoyllysine-residue acetyltransferase] S-acetyldihydrolipoyllysine + Thiamin diphosphate (R03270, EC 1.2.4.1). Catalysed by pyruvate dehydrogenase E1 component: aceE.
(3) [Dihydrolipoyllysine-residue acetyltransferase] S-acetyldihydrolipoyllysine <=> Acetyl-CoA + Enzyme N6-(dihydrolipoyl)lysine. Acetyl-CoA + Enzyme N6-(dihydrolipoyl)lysine <=> CoA + [Dihydrolipoyllysine-residue acetyltransferase] S-acetyldihydrolipoyllysine (R02569, EC 2.3.1.12). Catalysed by pyruvate dehydrogenase E2 component (dihydrolipoyllysine-residue acetyltransferase): A593_15725, aceF (A593_15005).
* Alternative to steps 1-3: Pyruvate => Acetyl-CoA. Pyruvate + CoA + NAD+ <=> Acetyl-CoA + CO2 + NADH + H+ (R00209, EC 1.2.1.104). Catalysed by pyruvate dehydrogenase E1 component: aceE; dihydrolipoyl dehydrogenase: A593_15720, A593_15010; pyruvate dehydrogenase E2 component (dihydrolipoyllysine-residue acetyltransferase): A593_15725, aceF. Alternatively: 2 Reduced ferredoxin + Acetyl-CoA + CO2 + 2 H+ <=> 2 Oxidized ferredoxin + Pyruvate + CoA (R01196, EC 1.2.7.1). Catalysed by pyruvate-ferredoxin/flavodoxin oxidoreductase: A593_21730, A593_02110. Alternatively: Pyruvate + CoA + Oxidized flavodoxin <=> Acetyl-CoA + CO2 + Reduced flavodoxin (R10866, EC 1.2.8.1). Catalysed by pyruvate-ferredoxin/flavodoxin oxidoreductase: A593_21730, A593_02110.
(4) Enzyme N6-(dihydrolipoyl)lysine <=> Enzyme N6-(lipoyl)lysine. Reaction R07618 (A593_15720, A593_15010), as in step 6 of module M00009.

Further reactions
* Oxaloacetate => Phosphoenolpyruvate. ATP + Oxaloacetate <=> ADP + Phosphoenolpyruvate + CO2 (R00341, EC 4.1.1.49). Catalysed by phosphoenolpyruvate carboxykinase (ATP): A593_09060, A593_00965.

Compounds on the reference map, across all species
Pyruvate; Acetyl-CoA; 2-Oxoglutarate; Oxaloacetate; Succinate; Thiamin diphosphate; Phosphoenolpyruvate; Succinyl-CoA; Fumarate; (S)-Malate; Citrate; Isocitrate; cis-Aconitate; 2-(alpha-Hydroxyethyl)thiamine diphosphate; Oxalosuccinate; 3-Carboxy-1-hydroxypropyl-ThPP; Enzyme N6-(lipoyl)lysine; Enzyme N6-(dihydrolipoyl)lysine; [Dihydrolipoyllysine-residue succinyltransferase] S-succinyldihydrolipoyllysine; [Dihydrolipoyllysine-residue acetyltransferase] S-acetyldihydrolipoyllysine

Modules complete in this genome
* Citrate cycle, first carbon oxidation, oxaloacetate => 2-oxoglutarate (M00010)
* Citrate cycle, second carbon oxidation, 2-oxoglutarate => oxaloacetate (M00011)
* Gluconeogenesis, oxaloacetate => fructose-6P (M00003)
* Citrate cycle (TCA cycle, Krebs cycle) (M00009)
* Pyruvate oxidation, pyruvate => acetyl-CoA (M00307)

Related pathways
* Glycolysis / Gluconeogenesis; Ascorbate and aldarate metabolism; Fatty acid biosynthesis; Fatty acid degradation; Oxidative phosphorylation; Arginine biosynthesis; Alanine, aspartate and glutamate metabolism; Valine, leucine and isoleucine degradation; Tyrosine metabolism; D-Amino acid metabolism; Glyoxylate and dicarboxylate metabolism
